AGORA 1.03 Enterococcus hirae ATCC 9790: Lysine metabolism
Organism: Enterococcus hirae ATCC 9790
8 reactions and 5 genes.

- N2-Acetyl-L-aminoadipyl-delta-phosphate + Nicotinamide adenine dinucleotide phosphate - reduced -> N2-Acetyl-L-aminoadipate semialdehyde + Nicotinamide adenine dinucleotide phosphate + hydrogenphosphate in the cytosol. Lysine biosynthesis AAA pathway 2/AcetylCoA to Lysine, encoded by g.27747.CDS.558.
- Water + N6-Acetyl-LL-2,6-diaminoheptanedioate -> LL-2,6-Diaminoheptanedioate + acetate in the cytosol. N-acetyl-L,L-diaminopimelate deacetylase irreversible, encoded by g.27747.CDS.848.
- LL-2,6-Diaminoheptanedioate <-> meso-2,6-Diaminoheptanedioate in the cytosol. diaminopimelate epimerase (EC 5.1.1.7), encoded by g.27747.CDS.289.
- meso-2,6-Diaminoheptanedioate + proton -> carbon dioxide + L-lysinium(1+) in the cytosol. diaminopimelate decarboxylase (EC 4.1.1.20), encoded by g.27747.CDS.320.
- 2,3-Dihydrodipicolinate + proton + Nicotinamide adenine dinucleotide phosphate - reduced <-> Nicotinamide adenine dinucleotide phosphate + 2,3,4,5-Tetrahydrodipicolinate in the cytosol. Dihydrodipicolinate reductase (NADPH), reversible, no gene assigned.
- L-glutamate(1-) + Water + proton + 2,3,4,5-Tetrahydrodipicolinate -> LL-2,6-Diaminoheptanedioate + 2-Oxoglutarate in the cytosol. L,L-diaminopimelate aminotransferase (irreversible), no gene assigned.
- 2-Oxoglutarate + N6-Acetyl-LL-2,6-diaminoheptanedioate <-> N Acetyl L 2 amino 6 oxopimelate + L-glutamate(1-) in the cytosol. Acetyl-L,L-diaminopimelate aminotransferase, encoded by g.27747.CDS.964.
- L-2-Amino-6-oxopimelate -> Water + proton + 2,3,4,5-Tetrahydrodipicolinate in the cytosol. L-2-Amino-6-oxopimelate conversion to 2,3,4,5-Tetrahydrodipicolinate (spontaneous), encoded by unknown gene.